One subsystem of The Consensus Genome-Scale Metabolic Model of Yeast (hongzhonglu/digital_cell_course), a genome-scale metabolic model of Saccharomyces cerevisiae S288C: 8 reactions.

1. 1-phosphatidyl-1D-myo-inositol (1-16:0, 2-16:1) transport, ER membrane-nucleus
   1-phosphatidyl-1D-myo-inositol (1-16:0, 2-16:1) [endoplasmic reticulum membrane] <-> 1-phosphatidyl-1D-myo-inositol (1-16:0, 2-16:1) [nucleus]

2. 1-phosphatidyl-1D-myo-inositol (1-16:1, 2-16:1) transport, ER membrane-nucleus
   1-phosphatidyl-1D-myo-inositol (1-16:1, 2-16:1) [endoplasmic reticulum membrane] <-> 1-phosphatidyl-1D-myo-inositol (1-16:1, 2-16:1) [nucleus]

3. 1-phosphatidyl-1D-myo-inositol (1-18:0, 2-16:1) transport, ER membrane-nucleus
   1-phosphatidyl-1D-myo-inositol (1-18:0, 2-16:1) [endoplasmic reticulum membrane] <-> 1-phosphatidyl-1D-myo-inositol (1-18:0, 2-16:1) [nucleus]

4. 1-phosphatidyl-1D-myo-inositol (1-18:1, 2-16:1) transport, ER membrane-nucleus
   1-phosphatidyl-1D-myo-inositol (1-18:1, 2-16:1) [endoplasmic reticulum membrane] <-> 1-phosphatidyl-1D-myo-inositol (1-18:1, 2-16:1) [nucleus]

5. 1-phosphatidyl-1D-myo-inositol (1-16:0, 2-18:1) transport, ER membrane-nucleus
   1-phosphatidyl-1D-myo-inositol (1-16:0, 2-18:1) [endoplasmic reticulum membrane] <-> 1-phosphatidyl-1D-myo-inositol (1-16:0, 2-18:1) [nucleus]

6. 1-phosphatidyl-1D-myo-inositol (1-16:1, 2-18:1) transport, ER membrane-nucleus
   1-phosphatidyl-1D-myo-inositol (1-16:1, 2-18:1) [endoplasmic reticulum membrane] <-> 1-phosphatidyl-1D-myo-inositol (1-16:1, 2-18:1) [nucleus]

7. 1-phosphatidyl-1D-myo-inositol (1-18:0, 2-18:1) transport, ER membrane-nucleus
   1-phosphatidyl-1D-myo-inositol (1-18:0, 2-18:1) [endoplasmic reticulum membrane] <-> 1-phosphatidyl-1D-myo-inositol (1-18:0, 2-18:1) [nucleus]

8. 1-phosphatidyl-1D-myo-inositol (1-18:1, 2-18:1) transport, ER membrane-nucleus
   1-phosphatidyl-1D-myo-inositol (1-18:1, 2-18:1) [endoplasmic reticulum membrane] <-> 1-phosphatidyl-1D-myo-inositol (1-18:1, 2-18:1) [nucleus]

Subsystem: Transport [erm, n]